peptidoglycan recycling I in an organism or community that the file does not name
Subsystem of akk_GCF_023516715.1 (Zhangjyfree/fast-mic-manuscript), a genome-scale metabolic model of an organism or community that the file does not name. It holds 13 reactions and 13 genes.

1. chitobiose N-acetylglucosaminohydrolase, EC 3.2.1.52
   H2O + Chitobiose → 2 N-Acetyl-D-glucosamine  (cytosol)
   Genes: NZ_JAMGSI010000001_1_1160 or NZ_JAMGSI010000001_1_1172 or NZ_JAMGSI010000001_1_479 or NZ_JAMGSI010000001_1_765 or NZ_JAMGSI010000001_1_766 or NZ_JAMGSI010000002_1_1042 or NZ_JAMGSI010000002_1_237 or NZ_JAMGSI010000002_1_414 or NZ_JAMGSI010000002_1_602 or NZ_JAMGSI010000002_1_712

2. Phosphoenolpyruvate:UDP-N-acetyl-D-glucosamine 1-carboxyvinyl-transferase, EC 2.5.1.7
   Phosphoenolpyruvate + UDP-N-acetylglucosamine → Phosphate + UDP-N-acetylglucosamine enolpyruvate  (cytosol)
   Genes: NZ_JAMGSI010000001_1_934

3. UDP-N-acetylmuramate:NADP+ oxidoreductase, EC 1.3.1.98
   H+ + NADH + UDP-N-acetylglucosamine enolpyruvate → NAD + UDP-MurNAc  (cytosol)
   Genes: NZ_JAMGSI010000002_1_677

4. UDP-N-acetylmuramate:NADP+ oxidoreductase, EC 1.3.1.98
   H+ + NADPH + UDP-N-acetylglucosamine enolpyruvate → NADP + UDP-MurNAc  (cytosol)
   Genes: NZ_JAMGSI010000002_1_677

5. N-Acetyl-D-glucosamine-6-phosphate amidohydrolase, EC 3.5.1.25
   H2O + N-Acetyl-D-glucosamine 6-phosphate → Acetate + D-Glucosamine phosphate  (cytosol)
   Genes: NZ_JAMGSI010000002_1_322

6. N-Acetyl-D-galactosamine 6-phosphate amidohydrolase, EC 3.5.1.25
   H2O + N-Acetyl-D-galactosamine 6-phosphate ⇌ Acetate + D-Galactosamine 6-phosphate  (cytosol)
   Genes: NZ_JAMGSI010000002_1_322

7. beta-D-Galactosyl-1,4-beta-D-glucosylceramide N-acetylhexosaminohydrolase, EC 3.2.1.52
   H2O + GA2 → LacCer + N-Acetyl-D-chondrosamine  (cytosol)
   Genes: NZ_JAMGSI010000001_1_1160 or NZ_JAMGSI010000001_1_1172 or NZ_JAMGSI010000001_1_479 or NZ_JAMGSI010000001_1_765 or NZ_JAMGSI010000001_1_766 or NZ_JAMGSI010000002_1_1042 or NZ_JAMGSI010000002_1_237 or NZ_JAMGSI010000002_1_414 or NZ_JAMGSI010000002_1_602 or NZ_JAMGSI010000002_1_712

8. Trihexosylceramide N-acetylhexosaminohydrolase, EC 3.2.1.52
   H2O + Globoside → N-Acetyl-D-chondrosamine + Trihexosylceramide  (cytosol)
   Genes: NZ_JAMGSI010000001_1_1160 or NZ_JAMGSI010000001_1_1172 or NZ_JAMGSI010000001_1_479 or NZ_JAMGSI010000001_1_765 or NZ_JAMGSI010000001_1_766 or NZ_JAMGSI010000002_1_1042 or NZ_JAMGSI010000002_1_237 or NZ_JAMGSI010000002_1_414 or NZ_JAMGSI010000002_1_602 or NZ_JAMGSI010000002_1_712

9. N-Acetyl-D-galactosaminyl-(N-acetylneuraminyl)-D-galactosyl-D- glucosylceramide N-acetylhexosaminohydrolase, EC 3.2.1.52
   H2O + GM2 → N-Acetyl-D-chondrosamine + GM3  (cytosol)
   Genes: NZ_JAMGSI010000001_1_1160 or NZ_JAMGSI010000001_1_1172 or NZ_JAMGSI010000001_1_479 or NZ_JAMGSI010000001_1_765 or NZ_JAMGSI010000001_1_766 or NZ_JAMGSI010000002_1_1042 or NZ_JAMGSI010000002_1_237 or NZ_JAMGSI010000002_1_414 or NZ_JAMGSI010000002_1_602 or NZ_JAMGSI010000002_1_712

10. chitobiose N-acetylglucosaminohydrolase, EC 3.2.1.52
   H2O + Chitobiose → 2 N-Acetyl-beta-D-glucosamine  (cytosol)
   Genes: NZ_JAMGSI010000001_1_1160 or NZ_JAMGSI010000001_1_1172 or NZ_JAMGSI010000001_1_479 or NZ_JAMGSI010000001_1_765 or NZ_JAMGSI010000001_1_766 or NZ_JAMGSI010000002_1_1042 or NZ_JAMGSI010000002_1_237 or NZ_JAMGSI010000002_1_414 or NZ_JAMGSI010000002_1_602 or NZ_JAMGSI010000002_1_712

11. beta-D-Galactosyl-1,4-beta-D-glucosylceramide N-acetylhexosaminohydrolase, EC 3.2.1.52
   H2O + GA2 → LacCer + N-Acetyl-beta-D-galactosamine  (cytosol)
   Genes: NZ_JAMGSI010000001_1_1160 or NZ_JAMGSI010000001_1_1172 or NZ_JAMGSI010000001_1_479 or NZ_JAMGSI010000001_1_765 or NZ_JAMGSI010000001_1_766 or NZ_JAMGSI010000002_1_1042 or NZ_JAMGSI010000002_1_237 or NZ_JAMGSI010000002_1_414 or NZ_JAMGSI010000002_1_602 or NZ_JAMGSI010000002_1_712

12. Trihexosylceramide N-acetylhexosaminohydrolase, EC 3.2.1.52
   H2O + Globoside → Trihexosylceramide + N-Acetyl-beta-D-galactosamine  (cytosol)
   Genes: NZ_JAMGSI010000001_1_1160 or NZ_JAMGSI010000001_1_1172 or NZ_JAMGSI010000001_1_479 or NZ_JAMGSI010000001_1_765 or NZ_JAMGSI010000001_1_766 or NZ_JAMGSI010000002_1_1042 or NZ_JAMGSI010000002_1_237 or NZ_JAMGSI010000002_1_414 or NZ_JAMGSI010000002_1_602 or NZ_JAMGSI010000002_1_712

13. N-Acetyl-D-galactosaminyl-(N-acetylneuraminyl)-D-galactosyl-D- glucosylceramide N-acetylhexosaminohydrolase, EC 3.2.1.52
   H2O + GM2 → GM3 + N-Acetyl-beta-D-galactosamine  (cytosol)
   Genes: NZ_JAMGSI010000001_1_1160 or NZ_JAMGSI010000001_1_1172 or NZ_JAMGSI010000001_1_479 or NZ_JAMGSI010000001_1_765 or NZ_JAMGSI010000001_1_766 or NZ_JAMGSI010000002_1_1042 or NZ_JAMGSI010000002_1_237 or NZ_JAMGSI010000002_1_414 or NZ_JAMGSI010000002_1_602 or NZ_JAMGSI010000002_1_712